Peptide metabolism in an organism or community that the file does not name
Subsystem of MegaModel for ASV00120 from 4 GCFs (ModelSEED/ProjectNotebooks), a genome-scale metabolic model of an organism or community that the file does not name. It holds 15 reactions and 2 genes.
The model file names no subsystems; reactions are grouped by the subsystem or pathway that their identifiers have in BiGG, VMH, KEGG or MetaCyc, so a group may be only a fragment of its pathway.

1. Hydrolysis of L-alanyl-L-aspartate, EC 3.4.11.23
   L-alanyl-L-aspartate + H2O <-> L-alanine + L-aspartate  (cytosol)
   Genes: HMPREF1025_RS11795 or HMPREF1025_RS02095

2. Hydrolysis of L-alanyl-L-glutamine, EC 3.4.11.23
   L-alanyl-L-glutamine + H2O <-> L-alanine + L-glutamine  (cytosol)
   Genes: HMPREF1025_RS11795 or HMPREF1025_RS02095

3. Hydrolysis of L-alanyl-L-glutamate, EC 3.4.11.23
   L-alanyl-L-glutamate + H2O <-> L-alanine + L-glutamate  (cytosol)
   Genes: HMPREF1025_RS11795 or HMPREF1025_RS02095

4. Hydrolysis of L-alanylglycine, EC 3.4.11.23
   L-alanylglycine + H2O <-> Glycine + L-alanine  (cytosol)
   Genes: HMPREF1025_RS11795 or HMPREF1025_RS02095

5. Hydrolysis of L-alanyl-L-histidine, EC 3.4.11.23
   L-alanyl-L-histidine + H2O <-> L-histidine + L-alanine  (cytosol)
   Genes: HMPREF1025_RS11795 or HMPREF1025_RS02095

6. Hydrolysis of L-alanyl-L-leucine, EC 3.4.11.23
   L-alanyl-L-leucine + H2O <-> L-leucine + L-alanine  (cytosol)
   Genes: HMPREF1025_RS11795 or HMPREF1025_RS02095

7. Hydrolysis of L-alanyl-L-threonine, EC 3.4.11.23
   L-alanyl-L-threonine + H2O <-> L-threonine + L-alanine  (cytosol)
   Genes: HMPREF1025_RS11795 or HMPREF1025_RS02095

8. Hydrolysis of L-methionyl-L-alanine, EC 3.4.11.23
   L-methionyl-L-alanine + H2O <-> L-alanine + L-methionine  (cytosol)
   Genes: HMPREF1025_RS11795 or HMPREF1025_RS02095

9. Hydrolysis of Glycyl-L-methionine, EC 3.4.11.23
   Glycyl-L-methionine + H2O <-> L-methionine + Glycine  (cytosol)
   Genes: HMPREF1025_RS11795 or HMPREF1025_RS02095

10. Hydrolysis of Glycyl-L-asparagine, EC 3.4.11.23
   Glycyl-L-asparagine + H2O <-> L-asparagine + Glycine  (cytosol)
   Genes: HMPREF1025_RS11795 or HMPREF1025_RS02095

11. Hydrolysis of Glycyl-L-aspartate, EC 3.4.11.23
   Glycyl-L-aspartate + H2O <-> L-aspartate + Glycine  (cytosol)
   Genes: HMPREF1025_RS11795 or HMPREF1025_RS02095

12. Hydrolysis of Glycyl-L-glutamine, EC 3.4.11.23
   Glycyl-L-glutamine + H2O <-> L-glutamine + Glycine  (cytosol)
   Genes: HMPREF1025_RS11795 or HMPREF1025_RS02095

13. Hydrolysis of Glycyl-L-glutamate, EC 3.4.11.23
   Glycyl-L-glutamate + H2O <-> L-glutamate + Glycine  (cytosol)
   Genes: HMPREF1025_RS11795 or HMPREF1025_RS02095

14. Hydrolysis of Glycyl-L-tyrosine, EC 3.4.11.23
   Glycyl-L-tyrosine + H2O <-> L-tyrosine + Glycine  (cytosol)
   Genes: HMPREF1025_RS11795 or HMPREF1025_RS02095

15. Gly-Cys aminopeptidase
   Gly-Cys + H2O -> L-cysteine + Glycine  (cytosol)
   Genes: HMPREF1025_RS11795 or HMPREF1025_RS02095